Reactions with no subsystem in an organism or community that the file does not name (part 3 of 3)
Subsystem of Recon2.2_FBC_gene_names_fixed (PhysiCelldFBA/dfba_sbml_models), a genome-scale metabolic model of an organism or community that the file does not name. It holds 584 reactions and 255 genes.

reaction | equation | compartment | EC | gene rule | PMID
r1321: Virtual reaction/potential definition | H+ + NADH(2-) <-> 2 NADH-redox-potential + NAD(1-) | endoplasmic reticulum | - | - | -
RE1796R: RE1796 | 20-hydroxycholesterol + NAD(1-) <-> H+ + NADH(2-) + 7alpha-hydroxycholest-4-en-3-one | endoplasmic reticulum | - | HGNC_18324 | -
RE2155R: RE2155 | 3alpha-hydroxy-5alpha-pregnan-20-one + H+ + NADH(2-) + dioxygen -> 21-hydroxyallopregnanolone + H2O + NAD(1-) | endoplasmic reticulum | - | HGNC_2600 | -
RE3346R: RE3346 | 2 H+ + NADH(2-) + 3alpha,7alpha,12alpha-trihydroxy-5beta-cholestan-26-oic acid <-> H2O + NAD(1-) + 3alpha,7alpha,12alpha-trihydroxy-5beta-cholestan-26-al | endoplasmic reticulum | - | HGNC_403 or HGNC_405 | -
r0781: Lanosterol,NADPH:oxygen oxidoreductase (14-methyl cleaving) Biosynthesis of steroids EC:1.14.13.70 | 2 H+ + lanosterol + 3 NADPH(4-) + 3 dioxygen <-> 4,4-dimethyl-5alpha-cholesta-8,14,24-trien-3beta-ol + formate + 4 H2O + 3 NADP(3-) | endoplasmic reticulum | - | HGNC_2649 | -
r1135: hydroxysteroid (17-beta) dehydrogenase 7  Biosynthesis of steroids EC:1.1.1.270 | 3-dehydro-4-methylzymosterol + H+ + NADPH(4-) <-> 4alpha-methylzymosterol + NADP(3-) | endoplasmic reticulum | - | HGNC_5215 | -
r1325: Virtual reaction/potential definition | H+ + NADPH(4-) <-> 2 NADPH-redox-potential + NADP(3-) | endoplasmic reticulum | - | - | -
RE3106R: RE3106 | eicosa-2E,8Z,11Z,14Z,17Z-pentaenoyl-CoA + H+ + NADPH(4-) <-> (8Z,11Z,14Z,17Z)-icosatetraenoyl-CoA(4-) + NADP(3-) | endoplasmic reticulum | - | - | -
RE3170R: RE3170 | (8Z,11Z,14Z,17Z)-icosatetraenoyl-CoA(4-) + H+ + malonyl-CoA(5-) -> 3-oxo-docosa-10,13,16,19-all-cis-tetraenoyl-CoA + CO2 + coenzyme A(4-) | endoplasmic reticulum | - | HGNC_14416 or HGNC_14418 or HGNC_15829 or HGNC_21308 | -
RE3171R: RE3171 | 3-oxo-docosa-10,13,16,19-all-cis-tetraenoyl-CoA + H+ + NADPH(4-) <-> 3(S)-hydroxy-docosa-10,13,16,19-all-cis-tetraenoyl-CoA + NADP(3-) | endoplasmic reticulum | - | - | -
RE3172R: RE3172 | 3(S)-hydroxy-docosa-10,13,16,19-all-cis-tetraenoyl-CoA <-> trans,cis,cis,cis,cis-2,10,13,16,19-docosapentaenoyl-CoA + H2O | endoplasmic reticulum | - | - | -
RE3169R: RE3169 | trans,cis,cis,cis,cis-2,10,13,16,19-docosapentaenoyl-CoA + H+ + NADPH(4-) <-> all-cis-10,13,16,19-docosatetraenoyl-CoA + NADP(3-) | endoplasmic reticulum | - | - | -
RE3174R: RE3174 | all-cis-10,13,16,19-docosatetraenoyl-CoA + H+ + malonyl-CoA(5-) -> 3-oxo-tetracosa-12,15,18,21-all-cis-tetraenoyl-CoA + CO2 + coenzyme A(4-) | endoplasmic reticulum | - | HGNC_14416 or HGNC_14418 or HGNC_15829 or HGNC_21308 | -
RE3175R: RE3175 | 3-oxo-tetracosa-12,15,18,21-all-cis-tetraenoyl-CoA + H+ + NADPH(4-) <-> 3(S)-hydroxy-tetracosa-12,15,18,21-all-cis-tetraenoyl-CoA + NADP(3-) | endoplasmic reticulum | - | - | -
RE3112R: RE3112 | 3-keto-eicosa-8,11,14,17-all-cis-tetraenoyl-CoA + H+ + NADPH(4-) <-> 3(S)-hydroxy-all-cis-8,11,14,17-eicosatetraenoyl-CoA + NADP(3-) | endoplasmic reticulum | - | - | -
RE3113R: RE3113 | 3(S)-hydroxy-all-cis-8,11,14,17-eicosatetraenoyl-CoA <-> eicosa-2E,8Z,11Z,14Z,17Z-pentaenoyl-CoA + H2O | endoplasmic reticulum | - | - | -
RE3119R: RE3119 | 2-trans-7,10,13,16,19-all-cis-docosahexaenoyl-CoA + H+ + NADPH(4-) <-> (7Z,10Z,13Z,16Z,19Z)-docosapentaenoyl-CoA(4-) + NADP(3-) | endoplasmic reticulum | - | - | -
RE3124R: RE3124 | (7Z,10Z,13Z,16Z,19Z)-docosapentaenoyl-CoA(4-) + H+ + malonyl-CoA(5-) -> 3-oxo-all-cis-6,9,12,15,18-tetracosapentaenoyl-CoA + CO2 + coenzyme A(4-) | endoplasmic reticulum | - | HGNC_14416 or HGNC_14418 or HGNC_15829 or HGNC_21308 | -
RE3125R: RE3125 | 3-oxo-all-cis-6,9,12,15,18-tetracosapentaenoyl-CoA + H+ + NADPH(4-) <-> 3(S)-hydroxy-tetracosa-9,12,15,18,21-all-cis-pentaenoyl-CoA + NADP(3-) | endoplasmic reticulum | - | - | -
RE3126R: RE3126 | 3(S)-hydroxy-tetracosa-9,12,15,18,21-all-cis-pentaenoyl-CoA <-> 2-trans-9,12,15,18,21-all-cis-tetracosahexaenoyl-CoA + H2O | endoplasmic reticulum | - | - | -
RE3123R: RE3123 | 2-trans-9,12,15,18,21-all-cis-tetracosahexaenoyl-CoA + H+ + NADPH(4-) <-> tetracosa-9,12,15,18,21-all-cis-pentaenoyl-CoA + NADP(3-) | endoplasmic reticulum | - | - | -
RE3121R: RE3121 | 3-oxo-docosa-7,10,13,16,19-all-cis-pentaenoyl-CoA + H+ + NADPH(4-) <-> 3(S)-hydroxy-docosa-7,10,13,16,19-all-cis-pentaenoyl-CoA + NADP(3-) | endoplasmic reticulum | - | - | -
RE3122R: RE3122 | 3(S)-hydroxy-docosa-7,10,13,16,19-all-cis-pentaenoyl-CoA <-> 2-trans-7,10,13,16,19-all-cis-docosahexaenoyl-CoA + H2O | endoplasmic reticulum | - | - | -
RE3147R: RE3147 | docosahexaenoyl-CoA(4-) + H+ + NADPH(4-) <-> Adrenoyl-CoA + NADP(3-) | endoplasmic reticulum | - | - | -
RE3148R: RE3148 | Adrenoyl-CoA + H+ + malonyl-CoA(5-) -> 3-oxo-all-cis-6,9,12,15,18-tetracosapentaenoyl-CoA + CO2 + coenzyme A(4-) | endoplasmic reticulum | - | HGNC_14416 or HGNC_14418 or HGNC_15829 or HGNC_21308 | -
RE3152R: RE3152 | 3-oxo-docosa-7,10,13,16-all-cis-tetraenoyl-CoA + H+ + NADPH(4-) <-> 3(S)-hydroxy-docosa-7,10,13,16-all-cis-tetraenoyl-CoA + NADP(3-) | endoplasmic reticulum | - | - | -
RE3153R: RE3153 | 3(S)-hydroxy-docosa-7,10,13,16-all-cis-tetraenoyl-CoA <-> 2E,7Z,10Z,13Z,16Z-docosapentaenoyl-CoA + H2O | endoplasmic reticulum | - | - | -
RE3162R: RE3162 | 3-oxoeicosa-cis,cis-11,14-dienoyl-CoA + H+ + NADPH(4-) <-> (3S)-hydroxy-eicosa-cis,cis-11,14-dienoyl-CoA + NADP(3-) | endoplasmic reticulum | - | - | -
RE3163R: RE3163 | (3S)-hydroxy-eicosa-cis,cis-11,14-dienoyl-CoA <-> trans,cis,cis-2,11,14-eicosatrienoyl-CoA + H2O | endoplasmic reticulum | - | - | -
RE3164R: RE3164 | trans,cis,cis-2,11,14-eicosatrienoyl-CoA + H+ + NADPH(4-) <-> cis,cis-11,14-eicosadienoyl-CoA + NADP(3-) | endoplasmic reticulum | - | - | -
RE3166R: RE3166 | 3-oxo-docosa-cis,cis,cis-10,13,16-trienoyl-CoA + H+ + NADPH(4-) <-> 3(S)-hydroxy-10,13,16-all-cis-docosatrienoyl-CoA + NADP(3-) | endoplasmic reticulum | - | - | -
RE3167R: RE3167 | 3(S)-hydroxy-10,13,16-all-cis-docosatrienoyl-CoA <-> trans,cis,cis,cis-2,10,13,16-docosatetraenoyl-CoA + H2O | endoplasmic reticulum | - | - | -
RE3168R: RE3168 | trans,cis,cis,cis-2,10,13,16-docosatetraenoyl-CoA + H+ + NADPH(4-) <-> cis,cis,cis-10,13,16-docosatrienoyl-CoA + NADP(3-) | endoplasmic reticulum | - | - | -
r1466: EC:2.3.1.86 | 4 H+ + gamma-linolenoyl-CoA(4-) + 2 malonyl-CoA(5-) + 2 NADPH(4-) + 2 dioxygen -> 4 CO2 + 2 coenzyme A(4-) + all-cis-icosa-8,11,14-trienoyl-CoA + 2 H2O + 2 NADP(3-) | endoplasmic reticulum | - | - | -
RE3165R: RE3165 | all-cis-icosa-8,11,14-trienoyl-CoA + H+ + malonyl-CoA(5-) -> 3-oxo-docosa-cis,cis,cis-10,13,16-trienoyl-CoA + CO2 + coenzyme A(4-) | endoplasmic reticulum | - | HGNC_14416 or HGNC_14418 or HGNC_15829 or HGNC_21308 | -
RE1096R: RE1096 | 17alpha-hydroxyprogesterone + NADPH(4-) + dioxygen -> acetate + androst-4-ene-3,17-dione + H2O + NADP(3-) | endoplasmic reticulum | - | HGNC_2593 | -
RE1632R: RE1632 | 17beta-estradiol + H+ + NADPH(4-) + dioxygen -> 4-hydroxy-17beta-estradiol + H2O + NADP(3-) | endoplasmic reticulum | - | HGNC_2637 | -
RE2474R: RE2474 | diazepam + H+ + NADPH(4-) + dioxygen -> nordazepam + formaldehyde + H2O + NADP(3-) | endoplasmic reticulum | - | HGNC_2637 | -
RE1100R: RE1100 | cholesterol sulfate + H2O <-> cholesterol + H+ + sulfate | endoplasmic reticulum | - | HGNC_11425 | -
r1164: EC:2.3.1.26 | cholesterol + palmitoyl-CoA(4-) -> cholesteryl palmitate + coenzyme A(4-) | endoplasmic reticulum | - | HGNC_11177 or HGNC_11178 | -
r1172: EC:3.1.1.13 | cholesteryl palmitate + H2O -> cholesterol + H+ + palmitate | endoplasmic reticulum | - | HGNC_1848 or HGNC_6617 | -
r1165: EC:2.3.1.26 | cholesterol + (E)-hexadec-2-enoyl-CoA(4-) -> Cholesterol-ester-palmn + coenzyme A(4-) | endoplasmic reticulum | - | HGNC_11177 or HGNC_11178 | -
r1174: EC:3.1.1.13 | Cholesterol-ester-palmn + H2O -> cholesterol + H+ + palmitoleate | endoplasmic reticulum | - | HGNC_1848 or HGNC_6617 | -
r1166: EC:2.3.1.26 | cholesterol + stearoyl-CoA(4-) -> cholesteryl stearate + coenzyme A(4-) | endoplasmic reticulum | - | HGNC_11177 or HGNC_11178 | -
r1175: EC:3.1.1.13 | cholesteryl stearate + H2O -> cholesterol + H+ + stearate | endoplasmic reticulum | - | HGNC_1848 or HGNC_6617 | -
r1167: EC:2.3.1.26 | cholesterol + oleoyl-CoA(4-) -> cholesteryl oleate + coenzyme A(4-) | endoplasmic reticulum | - | HGNC_11177 or HGNC_11178 | -
r1177: EC:3.1.1.13 | cholesteryl oleate + H2O -> cholesterol + H+ + oleate | endoplasmic reticulum | - | HGNC_1848 or HGNC_6617 | -
r1168: EC:2.3.1.26 | cholesterol + linoleoyl-CoA -> cholesteryl linoleate + coenzyme A(4-) | endoplasmic reticulum | - | HGNC_11177 or HGNC_11178 | -
r1179: EC:3.1.1.13 | cholesteryl linoleate + H2O -> cholesterol + H+ + linoleate | endoplasmic reticulum | - | HGNC_1848 or HGNC_6617 | -
r1169: EC:2.3.1.26 | cholesterol + gamma-linolenoyl-CoA(4-) -> Cholesterol-ester-ala + coenzyme A(4-) | endoplasmic reticulum | - | HGNC_11177 or HGNC_11178 | -
r1181: EC:3.1.1.13 | Cholesterol-ester-ala + H2O -> cholesterol + H+ + alpha-linolenate | endoplasmic reticulum | - | HGNC_1848 or HGNC_6617 | -
r1170: EC:2.3.1.26 | cholesterol + gamma-linolenoyl-CoA(4-) -> Cholesterol-ester-gla + coenzyme A(4-) | endoplasmic reticulum | - | HGNC_11177 or HGNC_11178 | -
r1182: EC:3.1.1.13 | Cholesterol-ester-gla + H2O -> cholesterol + H+ + gamma-linolenate | endoplasmic reticulum | - | HGNC_1848 or HGNC_6617 | -
r1171: EC:2.3.1.26 | arachidonoyl-CoA(4-) + cholesterol -> Cholesterol-ester-arach + coenzyme A(4-) | endoplasmic reticulum | - | HGNC_11177 or HGNC_11178 | -
r1183: EC:3.1.1.13 | Cholesterol-ester-arach + H2O -> arachidonate + cholesterol + H+ | endoplasmic reticulum | - | HGNC_1848 or HGNC_6617 | -
RE1135R: RE1135 | H2O + pregnenolone sulfate <-> H+ + pregnenolone + sulfate | endoplasmic reticulum | - | HGNC_11425 | -
RE3218R: RE3218 | 17beta-hydroxy-5alpha-androstan-3-one + H+ + sulfate <-> 5alpha-Dihydrotestosterone sulfate + H2O | endoplasmic reticulum | - | HGNC_11425 | -
RE3220R: RE3220 | androsterone + H+ + sulfate <-> androsterone sulfate + H2O | endoplasmic reticulum | - | HGNC_11425 | -
RE0919C: RE0919 | 3,5-diiodo-L-thyronine + UDP-alpha-D-glucuronate(3-) -> 3,5-diiodo-L-thyronine-beta-D-glucuronoside + H+ + UDP(3-) | cytoplasm | - | HGNC_12530 | -
RE0920C: RE0920 | L-thyroxine + UDP-alpha-D-glucuronate(3-) -> 3,5,3,5-tetraiodo-L-thyronine-beta-D-glucuronoside + H+ + UDP(3-) | cytoplasm | - | HGNC_12530 | -
RE0921C: RE0921 | 3,3,5 - triiodothyronine + UDP-alpha-D-glucuronate(3-) -> 3,3,5-triiodo-L-thyronine-beta-D-glucuronoside + H+ + UDP(3-) | cytoplasm | - | HGNC_12530 | -
RE0922C: RE0922 | 3,3',5-triiodo-L-thyronine + UDP-alpha-D-glucuronate(3-) -> 3,5,3-triiodo-L-thyronine-beta-D-glucuronoside + H+ + UDP(3-) | cytoplasm | - | HGNC_12530 | -
RE0923C: RE0923 | 3,3'-diiodo-L-thyronine + UDP-alpha-D-glucuronate(3-) -> 3,3-diiodo-L-thyronine-beta-D-glucuronoside + H+ + UDP(3-) | cytoplasm | - | HGNC_12530 | -
RE0924C: RE0924 | 3,5,3,5-tetraiodothyroacetate + UDP-alpha-D-glucuronate(3-) -> 3,5,3,5-tetraiodothyroacetate-beta-D-glucuronoside + H+ + UDP(3-) | cytoplasm | - | HGNC_12530 | -
RE0925C: RE0925 | 3,3,5-triiodothyroacetate + UDP-alpha-D-glucuronate(3-) -> 3,3,5-triiodothyroacetate-beta-D-glucuronoside + H+ + UDP(3-) | cytoplasm | - | HGNC_12530 | -
RE0927C: RE0927 | 3,5,3-triiodothyroacetate + UDP-alpha-D-glucuronate(3-) -> 3,5,3-triiodothyroacetate-beta-D-glucuronoside + H+ + UDP(3-) | cytoplasm | - | HGNC_12530 | -
RE0928C: RE0928 | 3,5-diiodothyroacetate + UDP-alpha-D-glucuronate(3-) -> 3,5-diiodothyroacetate-beta-D-glucuronoside + H+ + UDP(3-) | cytoplasm | - | HGNC_12530 | -
RE0936C: RE0936 | beta-casomorphin + H2O <-> beta-casomorphin (1-6) + L-isoleucine | cytoplasm | - | HGNC_13557 | -
RE0937C: RE0937 | neocasomorphin + H2O <-> neocasomorphin (1-5) + L-isoleucine | cytoplasm | - | HGNC_13557 | -
RE0936E: RE0936 | beta-casomorphin + H2O <-> beta-casomorphin (1-6) + L-isoleucine | extracellular space | - | HGNC_13557 | -
RE0937E: RE0937 | neocasomorphin + H2O <-> neocasomorphin (1-5) + L-isoleucine | extracellular space | - | HGNC_13557 | -
RE0938C: RE0938 | apelin-13 + H2O <-> apelin (1-12) + L-phenylalanine | cytoplasm | - | HGNC_13557 | -
r0399: L-Phenylalanine,tetrahydrobiopterin:oxygen oxidoreductase (4-hydroxylating) Phenylalanine, tyrosine and tryptophan biosynthesis EC:1.14.16.1 | dioxygen + L-phenylalanine + 5,6,7,8-tetrahydrobiopterin <-> 6,7-dihydrobiopterin + H2O + L-tyrosine | cytoplasm | - | HGNC_8582 | -
RE2269C: RE2269 | kinetensin + 2 H2O <-> kinetensin 1-7 + L-leucine + L-phenylalanine | cytoplasm | - | - | -
RE2270C: RE2270 | kinetensin + H2O <-> kinetensin 1-8 + L-leucine | cytoplasm | - | - | -
RE2273C: RE2273 | neuromedin N + H2O <-> neuromedin N (1-4) + L-leucine | cytoplasm | - | - | -
RE0938E: RE0938 | apelin-13 + H2O <-> apelin (1-12) + L-phenylalanine | extracellular space | - | HGNC_13557 | -
RE2269E: RE2269 | kinetensin + 2 H2O <-> kinetensin 1-7 + L-leucine + L-phenylalanine | extracellular space | - | HGNC_2097 | -
RE2270E: RE2270 | kinetensin + H2O <-> kinetensin 1-8 + L-leucine | extracellular space | - | HGNC_15722 or HGNC_17245 or HGNC_2296 or HGNC_2297 | -
RE2273E: RE2273 | neuromedin N + H2O <-> neuromedin N (1-4) + L-leucine | extracellular space | - | HGNC_15722 or HGNC_17245 or HGNC_2296 or HGNC_2297 | -
RE2304E: RE2304 | kinetensin + 2 H2O <-> kinetensin 1-3 + kinetensin 4-8 + L-leucine | extracellular space | - | HGNC_12019 or HGNC_14118 or HGNC_14120 | -
RE1050C: RE1050 | 2 cyanate + 2 H2O + 6 H+ + 2 hydrogensulfite -> 2 cyanosulfurous acid anion + 3 hydrogen peroxide | cytoplasm | - | HGNC_12015 or HGNC_16753 | -
RE1050E: RE1050 | 2 cyanate + 2 H2O + 6 H+ + 2 hydrogensulfite -> 2 cyanosulfurous acid anion + 3 hydrogen peroxide | extracellular space | - | HGNC_6678 | -
RE1050L: RE1050 | 2 cyanate + 2 H2O + 6 H+ + 2 hydrogensulfite -> 2 cyanosulfurous acid anion + 3 hydrogen peroxide | lysosome | - | HGNC_16753 or HGNC_7218 | -
RE1050N: RE1050 | 2 cyanate + 2 H2O + 6 H+ + 2 hydrogensulfite -> 2 cyanosulfurous acid anion + 3 hydrogen peroxide | nucleus | - | HGNC_7218 | -
RE1062C: RE1062 | neurotensin + H2O <-> neurotensin 1-10 + neurotensin 11-13 | cytoplasm | - | - | -
RE1062M: RE1062 | neurotensin + H2O <-> neurotensin 1-10 + neurotensin 11-13 | mitochondrion | - | HGNC_16058 | -
RE1063C: RE1063 | dynorphin A 1-8 + H2O <-> dynorphin A (1-5) + dynorphin A (6-8) | cytoplasm | - | - | -
RE1064C: RE1064 | dynorphin B + 2 H2O <-> dynorphin A (1-5) + dynorphin B (10-13) + dynorphin B (6-9) | cytoplasm | - | - | -
RE1254C: RE1254 | H2O + H+ + 1-piperideine-6-carboxylate <-> L-allysine | cytoplasm | - | - | -
RE1860C: RE1860 | 2',3'-cyclic UMP(1-) + H2O <-> 3'-UMP(2-) + H+ | cytoplasm | - | - | -
RE1860E: RE1860 | 2',3'-cyclic UMP(1-) + H2O <-> 3'-UMP(2-) + H+ | extracellular space | 3.1.4.16 | HGNC_2158 | -
RE1917C: RE1917 | 5-S-cysteinyldopa + L-dopaquinone <-> L-dopa + 5-(S-L-cysteinyl)-dopaquinone | cytoplasm | - | - | -
RE2026C: RE2026 | 5-(S-L-cysteinyl)-dopaquinone <-> 1,4-benzothiazine-o-quinonimine + H2O + H+ | cytoplasm | - | - | -
RE2027C: RE2027 | 5-S-cysteinyldopa + 1,4-benzothiazine-o-quinonimine <-> 5-(S-L-cysteinyl)-dopaquinone + 3,4-dihydro-1,4-benzothiazine-3-carboxylate | cytoplasm | - | - | -
RE2028C: RE2028 | 3,4-dihydro-1,4-benzothiazine-3-carboxylate <-> benzothiazine + CO2 + 2 electron + H+ | cytoplasm | - | - | -
RE2029C: RE2029 | benzothiazine + H2O <-> 3,5-dihydroxy-3,4-dihydro-1,4-benzothiazine | cytoplasm | - | - | -
RE2704C: RE2704 | gamma-tocopherol <-> gama-tocopheroxyl radical + 2 electron + H+ | cytoplasm | - | - | -
RE3410C: RE3410 | 9,10-12,13-diepoxy-octadecanoate <-> 12,13-epoxy-9-alkoxy-10E-octadecenoate + electron + H+ | cytoplasm | - | - | -
RE3408C: RE3408 | 12,13-epoxy-9-alkoxy-10E-octadecenoate + H+ <-> trans-4,5-epoxy-2(E)-decenal + octanoate radical | cytoplasm | - | - | -
RE2127C: RE2127 | S-adenosyl-L-methionine + N-benzoylglycinate -> o-methylhippuric acid + S-adenosyl-L-homocysteine + H+ | cytoplasm | - | - | -
RE2146C: RE2146 | rac-5,6-epoxy-retinoate + UDP-alpha-D-glucuronate(3-) -> rac-5,6-epoxy-retinoyl-beta-D-glucuronide + UDP(3-) | cytoplasm | - | HGNC_12530 | -
RE2149C: RE2149 | 4-hydroxy-all-trans-retinyl acetate + UDP-alpha-D-glucuronate(3-) -> rac-4-hydroxy-4-O-(beta-D-glucuronide)-all-trans-retinyl acetate + H+ + UDP(3-) | cytoplasm | - | HGNC_12530 | -
RE2150C: RE2150 | 9-cis-retinoic acid + UDP-alpha-D-glucuronate(3-) -> 9-cis-retinoyl-beta-D-glucuronide + UDP(3-) | cytoplasm | - | HGNC_12530 | -
RE2151C: RE2151 | 4-oxo-9-cis-retinoate + UDP-alpha-D-glucuronate(3-) -> 4-oxo-9-cis-retinoyl-beta-glucuronide + UDP(3-) | cytoplasm | - | HGNC_12530 | -
RE2272C: RE2272 | neuromedin B + H2O <-> neuromedin B (1-3) + neuromedin B (4-10) | cytoplasm | - | - | -
RE2272L: RE2272 | neuromedin B + H2O <-> neuromedin B (1-3) + neuromedin B (4-10) | lysosome | - | HGNC_2073 | -
RE2306C: RE2306 | protirelin + H2O <-> 5-oxoprolinate + histidyl-prolinamide | cytoplasm | - | HGNC_30748 | -
RE2404R: RE2404 | 3-carboxy-alpha-chromanol + UDP-alpha-D-glucuronate(3-) -> alpha-CEHC-glucuronide + UDP(3-) | endoplasmic reticulum | - | HGNC_12530 or HGNC_12531 or HGNC_12535 or HGNC_12536 or HGNC_12537 or HGNC_12538 or HGNC_12539 or HGNC_12541 or HGNC_12544 or HGNC_12545 or HGNC_12546 or HGNC_12547 or HGNC_12553 or HGNC_12554 or HGNC_13479 | -
RE2405R: RE2405 | gama-carboxyethyl-hydroxychroman + UDP-alpha-D-glucuronate(3-) -> gama-CEHC-glucuronide + UDP(3-) | endoplasmic reticulum | - | HGNC_12530 or HGNC_12531 or HGNC_12535 or HGNC_12536 or HGNC_12537 or HGNC_12538 or HGNC_12539 or HGNC_12541 or HGNC_12544 or HGNC_12545 or HGNC_12546 or HGNC_12547 or HGNC_12553 or HGNC_12554 or HGNC_13479 | -
RE2410N: RE2410 | 7-dehydrodesmosterol + H+ + NADPH(4-) <-> desmosterol + NADP(3-) | nucleus | - | HGNC_2860 | -
RE3129N: RE3129 | desmosterol + H+ + NADPH(4-) <-> cholesterol + NADP(3-) | nucleus | - | - | -
RE2444C: RE2444 | 5-HT-moduline + H2O <-> L-leucyl-L-serine + L-alanyl-L-leucine | cytoplasm | - | - | -
RE2445C: RE2445 | N-acetyl-seryl-aspartyl-lysyl-proline + H2O <-> N-acetyl-seryl-aspartate + lysyl-proline | cytoplasm | - | HGNC_13557 or HGNC_2707 | -
RE2445E: RE2445 | N-acetyl-seryl-aspartyl-lysyl-proline + H2O <-> N-acetyl-seryl-aspartate + lysyl-proline | extracellular space | - | HGNC_13557 or HGNC_2707 | -
RE2513C: RE2513 | hypochlorous acid + H2O -> chloride + hydrogen peroxide + H+ | cytoplasm | 1.11.2.2 | HGNC_12015 or HGNC_16753 | -
RE2513E: RE2513 | hypochlorous acid + H2O -> chloride + hydrogen peroxide + H+ | extracellular space | 1.11.2.2 | HGNC_6678 | -
RE2513L: RE2513 | hypochlorous acid + H2O -> chloride + hydrogen peroxide + H+ | lysosome | 1.11.2.2 | HGNC_16753 or HGNC_7218 | -
RE2513N: RE2513 | hypochlorous acid + H2O -> chloride + hydrogen peroxide + H+ | nucleus | 1.11.2.2 | HGNC_7218 | -
RE2514C: RE2514 | hypochlorous acid + H+ + nitrite <-> nitryl chloride + H2O | cytoplasm | - | HGNC_12015 or HGNC_16753 | -
RE2514E: RE2514 | hypochlorous acid + H+ + nitrite <-> nitryl chloride + H2O | extracellular space | - | HGNC_6678 | -
RE2514L: RE2514 | hypochlorous acid + H+ + nitrite <-> nitryl chloride + H2O | lysosome | - | HGNC_16753 or HGNC_7218 | -
RE2514N: RE2514 | hypochlorous acid + H+ + nitrite <-> nitryl chloride + H2O | nucleus | - | HGNC_7218 | -
RE2541E: RE2541 | gama-CEHC-glucuronide + H2O <-> gama-carboxyethyl-hydroxychroman + D-glucuronate + H+ | extracellular space | - | HGNC_6344 | -
RE3381E: RE3381 | alpha-CEHC-glucuronide + H2O <-> 3-carboxy-alpha-chromanol + D-glucuronate + H+ | extracellular space | - | HGNC_6344 | -
RE2541L: RE2541 | gama-CEHC-glucuronide + H2O <-> gama-carboxyethyl-hydroxychroman + D-glucuronate + H+ | lysosome | - | HGNC_4696 | -
RE3381L: RE3381 | alpha-CEHC-glucuronide + H2O <-> 3-carboxy-alpha-chromanol + D-glucuronate + H+ | lysosome | - | HGNC_4696 | -
RE2622C: RE2622 | 2-hydroxyamino-3,8-dimethylimidazo[4,5-f]quinoxaline + UDP-alpha-D-glucuronate(3-) -> 2-hydroxyamino-MeIQx-N2-(beta-1-glucosiduronyl)-2-hydroxyamino-3,8-dimethylimidazo[4,5-f]quinoxaline + H+ + UDP(3-) | cytoplasm | - | HGNC_12530 | -
RE2622R: RE2622 | 2-hydroxyamino-3,8-dimethylimidazo[4,5-f]quinoxaline + UDP-alpha-D-glucuronate(3-) -> 2-hydroxyamino-MeIQx-N2-(beta-1-glucosiduronyl)-2-hydroxyamino-3,8-dimethylimidazo[4,5-f]quinoxaline + H+ + UDP(3-) | endoplasmic reticulum | - | HGNC_12530 or HGNC_12531 or HGNC_12535 or HGNC_12536 or HGNC_12537 or HGNC_12538 or HGNC_12539 or HGNC_12541 or HGNC_12544 or HGNC_12545 or HGNC_12546 or HGNC_12547 or HGNC_12553 or HGNC_12554 or HGNC_13479 | -
RE2666G: RE2666 | N-acyl-beta-D-galactosylsphingosine + UDP-D-galactose(2-) -> Digalactosylceramide + H+ + UDP(3-) | Golgi apparatus | - | HGNC_929 | -
RE2813C: RE2813 | allantoin + H2O <-> allantoate + H+ | cytoplasm | - | - | -
RE2848C: RE2848 | 3 (4Z,7Z,10Z,13Z,16Z,19Z)-docosahexaenoate + H+ + 4 superoxide <-> 3 11-peroxy-docosahexaenoate + 2 H2O | cytoplasm | - | - | -
RE2849C: RE2849 | 3 (4Z,7Z,10Z,13Z,16Z,19Z)-docosahexaenoate + H+ + 4 superoxide <-> 3 7-peroxy-docosahexaenoate + 2 H2O | cytoplasm | - | - | -
RE2850C: RE2850 | 3 (4Z,7Z,10Z,13Z,16Z,19Z)-docosahexaenoate + H+ + 4 superoxide <-> 3 14-HPDHE(1-) + 2 H2O | cytoplasm | - | - | -
RE2851C: RE2851 | 3 (4Z,7Z,10Z,13Z,16Z,19Z)-docosahexaenoate + H+ + 4 superoxide <-> 3 17-peroxy-docosahexaenoate + 2 H2O | cytoplasm | - | - | -
RE2852C: RE2852 | 3 (4Z,7Z,10Z,13Z,16Z,19Z)-docosahexaenoate + 5 H+ + 5 superoxide <-> 3 10-peroxy-docosahexaenoate + 4 H2O | cytoplasm | - | - | -
RE2860C: RE2860 | 10-peroxy-docosahexaenoate + L-ascorbate + dioxygen -> monodehydro-L-ascorbate(1-) + 14-hydroperoxy-H4-neuroprostane | cytoplasm | - | - | -
RE2897C: RE2897 | alpha-tocotrienoxyl radical + L-ascorbate <-> monodehydro-L-ascorbate(1-) + alpha-tocotrienol | cytoplasm | - | - | -
RE2872C: RE2872 | 14-hydroperoxy-H4-neuroprostane + L-ascorbate <-> 14-hydroxy-E4-neuroprostane + dehydroascorbide(1-) + H2O | cytoplasm | - | - | -
RE2864C: RE2864 | 4-hydroperoxy-H4-neuroprostane + L-ascorbate <-> 4-hydroxy-D4-neuroprostane + dehydroascorbide(1-) + H2O | cytoplasm | - | - | -
RE2865C: RE2865 | 4-hydroperoxy-H4-neuroprostane + L-ascorbate <-> 4-hydroxy-E4-neuroprostane + dehydroascorbide(1-) + H2O | cytoplasm | - | - | -
RE2866C: RE2866 | 7-hydroperoxy-H4-neuroprostane + L-ascorbate <-> 7-hydroxy-E4-neuroprostane + dehydroascorbide(1-) + H2O | cytoplasm | - | - | -
RE2867C: RE2867 | 7-hydroperoxy-H4-neuroprostane + L-ascorbate <-> 7-hydroxy-D4-neuroprostane + dehydroascorbide(1-) + H2O | cytoplasm | - | - | -
RE2868C: RE2868 | 11-hydroperoxy-H4-neuroprostane + L-ascorbate <-> 11-hydroxy-E4-neuroprostane + dehydroascorbide(1-) + H2O | cytoplasm | - | - | -
RE2869C: RE2869 | 11-hydroperoxy-H4-neuroprostane + L-ascorbate <-> 11-hydroxy-D4-neuroprostane + dehydroascorbide(1-) + H2O | cytoplasm | - | - | -
RE2870C: RE2870 | 10-hydroperoxy-H4-neuroprostane + L-ascorbate <-> 10-hydroxy-E4-neuroprostane + dehydroascorbide(1-) + H2O | cytoplasm | - | - | -
RE2871C: RE2871 | 10-hydroperoxy-H4-neuroprostane + L-ascorbate <-> 10-hydroxy-D4-neuroprostane + dehydroascorbide(1-) + H2O | cytoplasm | - | - | -
RE2873C: RE2873 | 14-hydroperoxy-H4-neuroprostane + L-ascorbate <-> 14-hydroxy-D4-neuroprostane + dehydroascorbide(1-) + H2O | cytoplasm | - | - | -
RE2874C: RE2874 | 13-hydroperoxy-H4-neuroprostane + L-ascorbate <-> 13-hydroxy-E4-neuroprostane + dehydroascorbide(1-) + H2O | cytoplasm | - | - | -
RE2875C: RE2875 | 13-hydroperoxy-H4-neuroprostane + L-ascorbate <-> 13-hydroxy-D4-neuroprostane + dehydroascorbide(1-) + H2O | cytoplasm | - | - | -
RE2876C: RE2876 | 17-hydroperoxy-H4-neuroprostane + L-ascorbate <-> 17-hydroxy-E4-neuroprostane + dehydroascorbide(1-) + H2O | cytoplasm | - | - | -
RE2877C: RE2877 | 17-hydroperoxy-H4-neuroprostane + L-ascorbate <-> 17-hydroxy-D4-neuroprostane + dehydroascorbide(1-) + H2O | cytoplasm | - | - | -
RE2878C: RE2878 | 20-hydroperoxy-H4-neuroprostane + L-ascorbate <-> 20-hydroxy-D4-neuroprostane + dehydroascorbide(1-) + H2O | cytoplasm | - | - | -
RE2880C: RE2880 | 20-hydroperoxy-H4-neuroprostane + L-ascorbate <-> 20-hydroxy-E4-neuroprostane + dehydroascorbide(1-) + H2O | cytoplasm | - | - | -
RE3450C: RE3450 | 9,11-cycloperoxy-5-hydroperoxy-6E,14Z-eicosadienoate + 2 L-ascorbate <-> 5,9,11-trihydroxyprosta-6E,14Z-dien-1-oate + 2 dehydroascorbide(1-) + H2O | cytoplasm | - | - | -
RE3453C: RE3453 | 11,15-cyclo-12,14-cycloperoxy-8-hydroperoxy-5Z,9E-eicosadienoic + 2 L-ascorbate <-> 11,15-cyclo-8,12,14-trihydroxy-(5Z,9E)-eicosadienoic acid + 2 dehydroascorbide(1-) + H2O | cytoplasm | - | - | -
RE3456C: RE3456 | 5,9-cyclo-6,8-cycloperoxy-12-hydroperoxy-(10E,14Z)-eicosadienoic acid + 2 L-ascorbate <-> 5,9-cyclo-6,8,12-trihydroxy-(10E,14Z)-eicosadienoic acid + 2 dehydroascorbide(1-) + H2O | cytoplasm | - | - | -
RE3459C: RE3459 | 9,11-cycloperoxy-15-hydroperoxy-5Z,13E-eicosadienoate + 2 L-ascorbate + H+ <-> prostaglandin F2alpha + 2 dehydroascorbide(1-) + H2O | cytoplasm | - | - | -
RE2853C: RE2853 | 3 (4Z,7Z,10Z,13Z,16Z,19Z)-docosahexaenoate + H+ + 4 superoxide <-> 3 16-peroxy-docosahexaenoate + 2 H2O | cytoplasm | - | - | -
RE2854C: RE2854 | 3 (4Z,7Z,10Z,13Z,16Z,19Z)-docosahexaenoate + 5 H+ + 5 superoxide <-> 3 8-peroxy-docosahexaenoate + 4 H2O | cytoplasm | - | - | -
RE2856C: RE2856 | 3 (4Z,7Z,10Z,13Z,16Z,19Z)-docosahexaenoate + 4 dioxygen -> 2 11-peroxy-docosahexaenoate + 4-hydroperoxy-H4-neuroprostane + 2 H+ | cytoplasm | - | - | -
RE2857C: RE2857 | 3 (4Z,7Z,10Z,13Z,16Z,19Z)-docosahexaenoate + 4 dioxygen -> 2 11-peroxy-docosahexaenoate + 7-hydroperoxy-H4-neuroprostane + 2 H+ | cytoplasm | - | - | -
RE2858C: RE2858 | 3 (4Z,7Z,10Z,13Z,16Z,19Z)-docosahexaenoate + 4 dioxygen -> 2 14-HPDHE(1-) + 10-hydroperoxy-H4-neuroprostane + 2 H+ | cytoplasm | - | - | -
RE2859C: RE2859 | 3 (4Z,7Z,10Z,13Z,16Z,19Z)-docosahexaenoate + 4 dioxygen -> 2 7-peroxy-docosahexaenoate + 11-hydroperoxy-H4-neuroprostane + 2 H+ | cytoplasm | - | - | -
RE2861C: RE2861 | 3 (4Z,7Z,10Z,13Z,16Z,19Z)-docosahexaenoate + 4 dioxygen -> 2 17-peroxy-docosahexaenoate + 13-hydroperoxy-H4-neuroprostane + 2 H+ | cytoplasm | - | - | -
RE2862C: RE2862 | 3 (4Z,7Z,10Z,13Z,16Z,19Z)-docosahexaenoate + 4 dioxygen -> 2 16-peroxy-docosahexaenoate + 20-hydroperoxy-H4-neuroprostane + 2 H+ | cytoplasm | - | - | -
RE2863C: RE2863 | 3 (4Z,7Z,10Z,13Z,16Z,19Z)-docosahexaenoate + 4 dioxygen -> 2 14-HPDHE(1-) + 17-hydroperoxy-H4-neuroprostane + 2 H+ | cytoplasm | - | - | -
RE2921M: RE2921 | trans,cis-dodeca-2,5-dienoyl-CoA + H2O <-> 3(S)-3-hydroxydodecen-(5Z)-oyl-CoA | mitochondrion | - | HGNC_3151 or HGNC_3247 or HGNC_4801 or HGNC_4803 | -
RE2921X: RE2921 | trans,cis-dodeca-2,5-dienoyl-CoA + H2O <-> 3(S)-3-hydroxydodecen-(5Z)-oyl-CoA | peroxisome | - | HGNC_3247 | -
RE2995M: RE2995 | 2-trans-cis,cis,cis,cis-4,8,11,14-eicosapentaenoyl-CoA <-> trans-3-cis-5,8,11,14-eicosapentaenoyl-CoA | mitochondrion | - | HGNC_14601 or HGNC_2703 or HGNC_3149 or HGNC_3247 | -
RE2995X: RE2995 | 2-trans-cis,cis,cis,cis-4,8,11,14-eicosapentaenoyl-CoA <-> trans-3-cis-5,8,11,14-eicosapentaenoyl-CoA | peroxisome | - | HGNC_14601 or HGNC_3149 or HGNC_3247 | -
RE3084X: RE3084 | dioxygen + 4,8,12-trimethyltridecanoyl-CoA(4-) -> (4R,8R,12R)-trimethyl-2E-tridecenoyl-CoA + hydrogen peroxide | peroxisome | - | HGNC_119 or HGNC_120 or HGNC_121 | -
RE3087X: RE3087 | (4R,8R,12R)-trimethyl-2E-tridecenoyl-CoA + H2O <-> 3(R)-hydroxy-(4R,8R,12R)-trimethyl-tridecanoyl-CoA | peroxisome | - | HGNC_3247 | -
RE3089X: RE3089 | (2S,6R,10R)-trimethyl-hendecanoyl-CoA + dioxygen -> (2S,6R,10R)-trimethyl-2E-hendecenoyl-CoA + hydrogen peroxide | peroxisome | - | HGNC_119 or HGNC_120 or HGNC_121 | -
RE3092X: RE3092 | (2S,6R,10R)-trimethyl-2E-hendecenoyl-CoA + H2O <-> 3(R)-hydroxy-(2S,6R,10)-trimethyl-hendecanoyl-CoA | peroxisome | - | HGNC_3247 | -
RE3103R: RE3103 | H+ + gamma-linolenoyl-CoA(4-) + malonyl-CoA(5-) -> 3-oxo-dihomo-gama-linolenoyl-CoA + CO2 + coenzyme A(4-) | endoplasmic reticulum | - | HGNC_14416 or HGNC_14418 or HGNC_15829 or HGNC_21308 | -
RE3110R: RE3110 | H+ + malonyl-CoA(5-) + (6Z,9Z,12Z,15Z)-octadecatetraenoyl-CoA(4-) -> 3-keto-eicosa-8,11,14,17-all-cis-tetraenoyl-CoA + CO2 + coenzyme A(4-) | endoplasmic reticulum | - | HGNC_14416 or HGNC_14418 or HGNC_15829 or HGNC_21308 | -
RE3120R: RE3120 | H+ + malonyl-CoA(5-) + (5Z,8Z,11Z,14Z,17Z)-icosapentaenoyl-CoA(4-) -> 3-oxo-docosa-7,10,13,16,19-all-cis-pentaenoyl-CoA + CO2 + coenzyme A(4-) | endoplasmic reticulum | - | HGNC_14416 or HGNC_14418 or HGNC_15829 or HGNC_21308 | -
RE3136C: RE3136 | 5alpha-cholest-8-en-3beta-ol <-> 5alpha-cholest-7-en-3beta-ol | cytoplasm | - | HGNC_3133 | -
RE3145X: RE3145 | dioxygen + (6Z,9Z,12Z,15Z,18Z,21Z)-tetracosahexaenoyl-CoA(4-) -> trans-2-all-cis-6,9,12,15,18,21-tetracosaheptaenoyl-CoA + hydrogen peroxide | peroxisome | - | HGNC_119 or HGNC_120 or HGNC_121 | -
RE3140X: RE3140 | trans-2-all-cis-6,9,12,15,18,21-tetracosaheptaenoyl-CoA + H2O <-> (3S)-hydroxy-tetracosa-6,9,12,15,18,21-all-cis-hexaenoyl-CoA | peroxisome | - | HGNC_3247 | -
RE3151R: RE3151 | arachidonoyl-CoA(4-) + H+ + malonyl-CoA(5-) -> 3-oxo-docosa-7,10,13,16-all-cis-tetraenoyl-CoA + CO2 + coenzyme A(4-) | endoplasmic reticulum | - | HGNC_14416 or HGNC_14418 or HGNC_15829 or HGNC_21308 | -
RE3161R: RE3161 | H+ + linoleoyl-CoA + malonyl-CoA(5-) -> 3-oxoeicosa-cis,cis-11,14-dienoyl-CoA + CO2 + coenzyme A(4-) | endoplasmic reticulum | - | HGNC_14416 or HGNC_14418 or HGNC_15829 or HGNC_21308 | -
RE3248M: RE3248 | 3alpha,7alpha,12alpha-trihydroxy-5beta-cholest-24-en-26-oyl-CoA + H2O <-> 24(R),25(R)-varanoyl-CoA | mitochondrion | - | HGNC_3151 or HGNC_3247 or HGNC_4801 or HGNC_4803 | -
RE3248X: RE3248 | 3alpha,7alpha,12alpha-trihydroxy-5beta-cholest-24-en-26-oyl-CoA + H2O <-> 24(R),25(R)-varanoyl-CoA | peroxisome | - | HGNC_3247 | -
RE3260C: RE3260 | 12,13-hydroxyoctadec-9(Z)-enoate + UDP-alpha-D-glucuronate(3-) -> 12-hydroxy-13-O-D-glucuronoside-octadec-9Z-enoate + H+ + UDP(3-) | cytoplasm | - | HGNC_12530 | -
RE3261C: RE3261 | 9,10-hydroxyoctadec-12(Z)-enoate + UDP-alpha-D-glucuronate(3-) -> 9-hydroxy-10-O-D-glucuronoside-12Z-octadecenoate + H+ + UDP(3-) | cytoplasm | - | HGNC_12530 | -
RE3264C: RE3264 | 12,13-hydroxyoctadec-9(Z)-enoate + UDP-alpha-D-glucuronate(3-) -> 12-O-D-glucuronoside-13-hydroxyoctadec-9Z-enoate + H+ + UDP(3-) | cytoplasm | - | HGNC_12530 | -
RE3265C: RE3265 | 9,10-hydroxyoctadec-12(Z)-enoate + UDP-alpha-D-glucuronate(3-) -> 10-hydroxy-octadec-12Z-enoate-9-beta-D-glucuronide + H+ + UDP(3-) | cytoplasm | - | HGNC_12530 | -
RE3269C: RE3269 | H2O + 1-phosphatidyl-1D-myo-inositol 3,5-bisphosphate(5-) <-> 1-phosphatidyl-1D-myo-inositol 5-phosphate(3-) + phosphate | cytoplasm | - | HGNC_7450 or HGNC_7451 | -
RE3272N: RE3272 | H2O + 1-phosphatidyl-1D-myo-inositol 4-phosphate(3-) <-> 1-phosphatidyl-1D-myo-inositol(1-) + phosphate | nucleus | - | - | -
RE3378C: RE3378 | 1-alkyl-sn-glycero-3-phosphocholine + H2O <-> 1-alkyl-sn-glycerol 3-phosphate(2-) + choline + H+ | cytoplasm | - | - | -
RE3412C: RE3412 | 9,10-12,13-diepoxy-octadecanoate + dioxygen -> 1-hydroperoxy-8-carboxyoctyl 3,4-epoxynon-(2E)-enyl ether | cytoplasm | - | - | -
RE3414C: RE3414 | 13-oxy radical-octadecadienoate <-> pentyl radical + 13-oxo-9Z,11E-tridecadienoate | cytoplasm | - | - | -
RE3415C: RE3415 | 13-oxy radical-octadecadienoate <-> 12,13-epoxylinoleic acid radical | cytoplasm | - | - | -
RE3407C: RE3407 | 12,13-epoxylinoleic acid radical + L-ascorbate + dioxygen -> monodehydro-L-ascorbate(1-) + 12,13-epoxy-9-hydroperoxy-10E-octadecenoate | cytoplasm | - | - | -
RE3449C: RE3449 | 3 arachidonate + 5 H+ + 5 superoxide <-> 3 9-peroxy-5Z,7E,11Z,14Z-eicosatetraenoate + 4 H2O | cytoplasm | - | - | -
RE3451C: RE3451 | 9-peroxy-5Z,7E,11Z,14Z-eicosatetraenoate + L-ascorbate + dioxygen -> monodehydro-L-ascorbate(1-) + 9,11-cycloperoxy-5-hydroperoxy-6E,14Z-eicosadienoate | cytoplasm | - | - | -
RE3452C: RE3452 | 3 arachidonate + 5 H+ + 5 superoxide <-> 3 12-peroxy-5Z,8Z,10E,14Z-eicosatetraenoate + 4 H2O | cytoplasm | - | - | -
RE3454C: RE3454 | 12-peroxy-5Z,8Z,10E,14Z-eicosatetraenoate + L-ascorbate + dioxygen -> monodehydro-L-ascorbate(1-) + 11,15-cyclo-12,14-cycloperoxy-8-hydroperoxy-5Z,9E-eicosadienoic | cytoplasm | - | - | -
RE3455C: RE3455 | 4 arachidonate + 5 dioxygen -> 4 8-peroxy-5Z,9E,11Z,14Z-eicosatetraenoate + 2 H2O | cytoplasm | - | - | -
RE3457C: RE3457 | 8-peroxy-5Z,9E,11Z,14Z-eicosatetraenoate + L-ascorbate + dioxygen -> monodehydro-L-ascorbate(1-) + 5,9-cyclo-6,8-cycloperoxy-12-hydroperoxy-(10E,14Z)-eicosadienoic acid | cytoplasm | - | - | -
RE3458C: RE3458 | 3 arachidonate + 5 H+ + 5 superoxide <-> 3 11-peroxy-5Z,8Z,12E,14Z-eicosatetraenoate + 4 H2O | cytoplasm | - | - | -
RE3460C: RE3460 | 11-peroxy-5Z,8Z,12E,14Z-eicosatetraenoate + L-ascorbate + dioxygen -> monodehydro-L-ascorbate(1-) + 9,11-cycloperoxy-15-hydroperoxy-5Z,13E-eicosadienoate | cytoplasm | - | - | -
RE3515C: RE3515 | 3-(methylthio)propionate + H+ <-> acrylate + methanethiol | cytoplasm | - | - | -
RE3582X: RE3582 | CoA-18-COOH-15E-dinor-LTE4 <-> 16E-18-oxo-18-CoA-dinor-LTE4 | peroxisome | - | HGNC_14601 or HGNC_3247 | -
RE3587N: RE3587 | prostaglandin H1 <-> prostaglandin E1(1-) | nucleus | - | HGNC_16049 | -
RE3624X: RE3624 | cis-6-dodecenoyl-CoA + 4 H+ + dioxygen -> hydrogen peroxide + (2-trans,6-cis)-dodeca-2,6-dienoyl-CoA | peroxisome | - | HGNC_119 or HGNC_120 or HGNC_121 | -
FAOXC101m: isomerization(C10:1)m | trans-dec-3-enoyl-CoA(4-) -> trans-dec-2-enoyl-CoA(4-) | mitochondrion | - | HGNC_2703 | -
FMNALKPle | FMN(3-) + H2O -> phosphate + riboflavin | extracellular space | - | HGNC_122 or HGNC_437 | -
GLYC3PFADm: glycerophosphate shuttle for trasnfer of reducing equivalents | FAD + sn-glycerol 3-phosphate(2-) -> glycerone phosphate(2-) + FADH2(2-) | mitochondrion | - | - | -
biomass_carbohydrate: carbohydrate component of biomass | 3.87592 D-glucopyranose 6-phosphate(2-) -> carbohydrate component of biomass | cytoplasm | - | - | -
r0084: Oxalosuccinate:NADP+ oxidoreductase (decarboxylating) Citrate cycle (TCA cycle) EC:1.1.1.42 | oxalatosuccinate(3-) + H+ -> 2-oxoglutarate(2-) + CO2 | peroxisome | 1.1.1.42 | HGNC_5382 | -
r0424: Isocitrate:NADP+ oxidoreductase (decarboxylating) Citrate cycle (TCA cycle) EC:1.1.1.42 | isocitrate(3-) + NADP(3-) -> oxalatosuccinate(3-) + H+ + NADPH(4-) | peroxisome | 1.1.1.42 | HGNC_5382 | -
r1328: Virtual reaction/potential definition | H+ + NADPH(4-) <-> 2 NADPH-redox-potential + NADP(3-) | peroxisome | - | - | -
r0522: S-Aminomethyldihydrolipoylprotein:(6S)-tetrahydrofolate aminomethyltransferase (ammonia-forming) One carbon pool by folate EC:2.1.2.10 | H2O + (6R)-5,10-methenyltetrahydrofolate -> (6S)-5-formyltetrahydrofolate(2-) + H+ | mitochondrion | - | HGNC_473 | -
r0523: 5-Formyltetrahydrofolate cyclo-ligase (ADP-forming) One carbon pool by folate EC:6.3.3.2 | (6S)-5-formyltetrahydrofolate(2-) + ATP(4-) -> ADP(3-) + (6R)-5,10-methenyltetrahydrofolate + phosphate | mitochondrion | - | HGNC_7437 | -
r1431: 2-Deoxyuridine 5-diphosphate:oxidized-thioredoxin 2-oxidoreductase Pyrimidine metabolism EC:1.17.4.1 | dADP(3-) + H2O + thioredoxin disulfide -> ADP(3-) + thioredoxin | mitochondrion | - | HGNC_10451 and HGNC_10452 and HGNC_17296 | -
RE0456M: RE0456 | thioredoxin + UTP(4-) <-> dUTP + H2O + thioredoxin disulfide | mitochondrion | - | - | -
r1432: 2-Deoxyuridine 5-diphosphate:oxidized-thioredoxin 2-oxidoreductase Pyrimidine metabolism EC:1.17.4.1 | dGDP(2-) + H2O + thioredoxin disulfide -> GDP(3-) + thioredoxin | mitochondrion | - | HGNC_10451 and HGNC_10452 and HGNC_17296 | -